A KEGG organism pathway
Organism: Streptococcus thermophilus JIM 8232 (Prokaryotes > Bacteria > Bacilli > Streptococcus)
Genes are placed on KEGG's reference pathway by orthology. The organism may not use every step.
Only part of this genome's gene assignments is listed here.

## Interactions and regulation (reference wiring, genes placed by orthology)
* Key: -> activation, -| inhibition, => induced expression, =| repressed expression, --- binding, -+- dissociation, ..> indirect effect, -/- lost interaction, ... state change.
* STH8232_0514 [iscS]/STH8232_1687 [iscS] -> STH8232_0723 [moeB]/STH8232_2243 [moeB]
* STH8232_0514 [iscS]/STH8232_1687 [iscS] -> STH8232_0515 [thiI]

## Genes
* STH8232_2313: tRNA-(5-methylaminomethyl-2-thiouridylate) methyltransferase [K00566; EC 2.8.1.13]
* STH8232_0515: thiamine biosynthesis protein [K03151; EC 2.8.1.4]
* STH8232_0514: cysteine desulphurase [K04487; EC 2.8.1.7]
* STH8232_1687: cysteine desulphurase [K04487; EC 2.8.1.7]
* STH8232_0723: HesA/MoeB/ThiF family protein [K21029; EC 2.7.7.80]
* STH8232_2243: hypothetical protein [K21029; EC 2.7.7.80]

Name of this pathway: Sulfur relay system - Streptococcus thermophilus JIM 8232
KEGG pathway stu04122
Class: Genetic Information Processing > Folding, sorting and degradation

Ubiquitin and ubiquitin-like proteins (Ubls) are signalling messengers that control many cellular functions, such as cell proliferation, apoptosis, and DNA repair. It is suggested that Ub-protein modification evolved from prokaryotic sulfurtransfer systems. Molybdenum cofactor (Moco) and thiamin are sulfur-containing cofactors whose biosynthesis includes a key sulfur transfer step that uses unique sulfur carrier proteins, MoaD and ThiS. Ubiquitin, MoaD, and ThiS are all structurally related proteins whose C-termini are activated through adenylation by homologous E1-like enzymes. s2T biosynthesis may share similar chemistry with Moco and thiamin synthesis. In Saccharomyces cerevisiae, Urm1 and Uba4 function as part of a ubl protein conjugation system, though they have sequence homology to bacterial sulfur-transfer enzymes and the ability to function in sulfur transfer.
